Aminoacyl-tRNA biosynthesis - Acinetobacter sp. WCHAc010052
KEGG pathway acwc00970
Organism: Acinetobacter sp. WCHAc010052 (Prokaryotes > Bacteria > other Gammaproteobacteria > Acinetobacter)
Projected from a reference pathway through KEGG orthologs, so not all of it need apply to this organism.
Only part of this genome's gene assignments is listed here.
Class: Genetic Information Processing > Translation

Reactions
  L-Asparaginyl-tRNA(Asn) => L-Aspartyl-tRNA(Asn). L-Asparaginyl-tRNA(Asn) + L-Glutamate + Orthophosphate + ADP <=> L-Aspartyl-tRNA(Asn) + L-Glutamine + ATP + H2O (R04212, EC 6.3.5.6). Catalysed by aspartyl-tRNA(Asn)/glutamyl-tRNA(Gln) amidotransferase subunit B: gatB (CDG61_13165); aspartyl-tRNA(Asn)/glutamyl-tRNA(Gln) amidotransferase subunit C: gatC (CDG61_13155).
  Glutaminyl-tRNA => L-Glutamyl-tRNA(Gln). Glutaminyl-tRNA + L-Glutamate + Orthophosphate + ADP <=> L-Glutamyl-tRNA(Gln) + L-Glutamine + ATP + H2O (R03905, EC 6.3.5.7). Catalysed by aspartyl-tRNA(Asn)/glutamyl-tRNA(Gln) amidotransferase subunit B: gatB; aspartyl-tRNA(Asn)/glutamyl-tRNA(Gln) amidotransferase subunit C: gatC.
  Glycine => Glycyl-tRNA(Gly). ATP + Glycine + tRNA(Gly) <=> AMP + Diphosphate + Glycyl-tRNA(Gly) (R03654, EC 6.1.1.14). Catalysed by glycyl-tRNA synthetase alpha chain: glyQ (CDG61_15350).
  L-Lysine => L-Lysyl-tRNA. ATP + L-Lysine + tRNA(Lys) <=> AMP + Diphosphate + L-Lysyl-tRNA (R03658, EC 6.1.1.6). Catalysed by lysyl-tRNA synthetase, class II: lysS (CDG61_12385).
  L-Tryptophan => L-Tryptophanyl-tRNA(Trp). ATP + L-Tryptophan + tRNA(Trp) <=> AMP + Diphosphate + L-Tryptophanyl-tRNA(Trp) (R03664, EC 6.1.1.2). Catalysed by tryptophanyl-tRNA synthetase: trpS (CDG61_05185).

Other genes on the map
  CDG61_02760: tRNA-Arg [K14219]
  CDG61_12760: tRNA-Asp [K14221]
